UMP biosynthesis III in an organism or community that the file does not name
Subsystem of B_fragilis_NCTC9343 (cumbof/muODE), a genome-scale metabolic model of an organism or community that the file does not name. It holds 8 reactions and 7 genes.

1. hydrogen-carbonate:L-glutamine amido-ligase (ADP-forming, carbamate-phosphorylating) (rxn00414_c0), EC 6.3.5.5
   H2O + 2 ATP + H2CO3 + L-Glutamine → 2 H+ + 2 ADP + Phosphate + Carbamoylphosphate + L-Glutamate  (cytosol)
   Genes: (NC_003228_3_2590 or NC_003228_3_3742) and NC_003228_3_2591

2. Carbamoyl-phosphate:L-aspartate carbamoyltransferase (rxn01018_c0), EC 2.1.3.2
   Carbamoylphosphate + L-Aspartate ⇌ H+ + Phosphate + N-Carbamoyl-L-aspartate  (cytosol)
   Genes: NC_003228_3_2172

3. (S)-Dihydroorotate amidohydrolase (rxn01465_c0), EC 3.5.2.3
   H2O + S-Dihydroorotate ⇌ H+ + N-Carbamoyl-L-aspartate  (cytosol)

4. (S)-dihydroorotate:NAD+ oxidoreductase (rxn01361_c0), EC 1.3.1.14
   NAD + S-Dihydroorotate → H+ + NADH + Orotate  (cytosol)
   Genes: NC_003228_3_2412

5. Orotidine-5'-phosphate:diphosphate phospho-alpha-D-ribosyl-transferase (rxn01362_c0), EC 2.4.2.10
   PRPP + Orotate → H+ + PPi + Orotidylic acid  (cytosol)
   Genes: NC_003228_3_433

6. orotidine-5'-phosphate carboxy-lyase (UMP-forming) (rxn00710_c0), EC 4.1.1.23
   H+ + Orotidylic acid → CO2 + UMP  (cytosol)
   Genes: NC_003228_3_792

7. rxn07456 (rxn07456_c0), EC 6.3.5.5
   2 ATP + H2CO3 + NH3 → 2 H+ + 2 ADP + Phosphate + Carbamoylphosphate  (cytosol)
   Genes: (NC_003228_3_2590 or NC_003228_3_3742) and NC_003228_3_2591

8. 5-fluorouridine monophosphate:diphosphate phospho-alpha-D-ribosyl-transferase (rxn11759_c0), EC 2.4.2.10
   PRPP + 5-FU → PPi + 5-Fluorouridine monophosphate  (cytosol)
   Genes: NC_003228_3_433

Genes: NC_003228_3_2590, NC_003228_3_3742, NC_003228_3_2591, NC_003228_3_792, NC_003228_3_2172, NC_003228_3_2412, NC_003228_3_433